Cardiolipin Biosynthesis CL(16:1(9Z)/22:5(4Z,7Z,10Z,13Z,16Z)/18:1(11Z)/18:1(9Z)) (SMP0078010, PW079026)

Organism: Bos taurus
Category: Metabolite Pathway / Metabolic
Propagated by homology from SMP0027812

Summary:
Cardiolipin (CL) is an important component of the inner mitochondrial membrane where it constitutes about 20% of the total lipid composition. It is essential for the optimal function of numerous enzymes that are involved in mitochondrial energy metabolism. (Wikipedia) Cardiolipin biosynthesis occurs mainly in the mitochondria, but there also exists an alternative synthesis route for CDP-diacylglycerol that takes place in the endoplasmic reticulum. This second route may supplement this pathway. All membrane-localized enzymes are coloured dark green in the image. First, dihydroxyacetone phosphate (or glycerone phosphate) from glycolysis is used by the cytosolic enzyme glycerol-3-phosphate dehydrogenase [NAD(+)] to synthesize sn-glycerol 3-phosphate. Second, the mitochondrial outer membrane enzyme glycerol-3-phosphate acyltransferase esterifies an acyl-group to the sn-1 position of sn-glycerol 3-phosphate to form 1-acyl-sn-glycerol 3-phosphate (lysophosphatidic acid or LPA). Third, the enzyme 1-acyl-sn-glycerol-3-phosphate acyltransferase converts LPA into phosphatidic acid (PA or 1,2-diacyl-sn-glycerol 3-phosphate) by esterifying an acyl-group to the sn-2 position of the glycerol backbone. PA is then transferred to the inner mitochondrial membrane to continue cardiolipin synthesis. Fourth, magnesium-dependent phosphatidate cytidylyltransferase catalyzes the conversion of PA into CDP-diacylglycerol. Fifth, CDP-diacylglycerol--glycerol-3-phosphate 3-phosphatidyltransferase synthesizes phosphatidylglycerophosphate (PGP). Sixth, phosphatidylglycerophosphatase and protein-tyrosine phosphatase dephosphorylates PGP to form phosphatidylglycerol (PG). Last, cardiolipin synthase catalyzes the synthesis of cardiolipin by transferring a phosphatidyl group from a second CDP-diacylglycerol to PG. It requires a divalent metal cation cofactor.

Reactions and transport:
1. NADH + Dihydroxyacetone phosphate + Hydrogen Ion => NAD + Glycerol 3-phosphate; enzyme: Glycerol-3-phosphate dehydrogenase [NAD(+)], cytoplasmic (GPD1)
2. Palmitoleyl-CoA + Glycerol 3-phosphate => Coenzyme A + LPA(16:1(9Z)/0:0); enzyme: Dihydroxyacetone phosphate acyltransferase (GNPAT)
3. Osbondoyl-CoA + LPA(16:1(9Z)/0:0) => PA(16:1(9Z)/22:5(4Z,7Z,10Z,13Z,16Z)) + Coenzyme A; enzyme: 1-acyl-sn-glycerol-3-phosphate acyltransferase delta (AGPAT4)
4. Transport: PA(16:1(9Z)/22:5(4Z,7Z,10Z,13Z,16Z)) [Mitochondrial Outer Membrane] => PA(16:1(9Z)/22:5(4Z,7Z,10Z,13Z,16Z)) [Mitochondrial Inner Membrane]
5. PA(16:1(9Z)/22:5(4Z,7Z,10Z,13Z,16Z)) + Cytidine triphosphate => Pyrophosphate + CDP-DG(16:1(9Z)/22:5(4Z,7Z,10Z,13Z,16Z)); enzyme: Phosphatidate cytidylyltransferase 2 (CDS2); EC 2.7.7.41
6. Glycerol 3-phosphate + CDP-DG(16:1(9Z)/22:5(4Z,7Z,10Z,13Z,16Z)) => Cytidine monophosphate + PGP(16:1(9Z)/22:5(4Z,7Z,10Z,13Z,16Z)); enzyme: CDP-diacylglycerol--glycerol-3-phosphate 3-phosphatidyltransferase, mitochondrial (PGS1); EC 2.7.8.5
7. PGP(16:1(9Z)/22:5(4Z,7Z,10Z,13Z,16Z)) + Water => PG(16:1(9Z)/22:5(4Z,7Z,10Z,13Z,16Z)) + Phosphate; enzyme: Protein tyrosine phosphatase, mitochondrial 1 (PTPMT1)
8. CDP-DG(18:1(11Z)/18:1(9Z)) + PG(16:1(9Z)/22:5(4Z,7Z,10Z,13Z,16Z)) => Cytidine monophosphate + CL(16:1(9Z)/22:5(4Z,7Z,10Z,13Z,16Z)/18:1(11Z)/18:1(9Z)); enzyme: CRLS1 protein (CRLS1)

Linked pathways:
Glycolysis via Dihydroxyacetone phosphate

Proteins:
Glycerol-3-phosphate dehydrogenase [NAD(+)], cytoplasmic (GPD1, Q5EA88); Phosphatidate cytidylyltransferase 2 (CDS2, A0JNC1); Dihydroxyacetone phosphate acyltransferase (GNPAT, A4IF87); CDP-diacylglycerol--glycerol-3-phosphate 3-phosphatidyltransferase, mitochondrial (PGS1, Q2KJ28); CRLS1 protein (CRLS1, A5PJS7); Protein tyrosine phosphatase, mitochondrial 1 (PTPMT1, Q2NKZ7); 1-acyl-sn-glycerol-3-phosphate acyltransferase delta (AGPAT4, Q5E9R2)

Metabolites:
CDP-DG(16:1(9Z)/22:5(4Z,7Z,10Z,13Z,16Z)); CDP-DG(18:1(11Z)/18:1(9Z)); CL(16:1(9Z)/22:5(4Z,7Z,10Z,13Z,16Z)/18:1(11Z)/18:1(9Z)); Coenzyme A; Cytidine monophosphate; Cytidine triphosphate; Dihydroxyacetone phosphate; Glycerol 3-phosphate; Hydrogen Ion; LPA(16:1(9Z)/0:0); NAD; NADH; Osbondoyl-CoA; PA(16:1(9Z)/22:5(4Z,7Z,10Z,13Z,16Z)); PG(16:1(9Z)/22:5(4Z,7Z,10Z,13Z,16Z)); PGP(16:1(9Z)/22:5(4Z,7Z,10Z,13Z,16Z)); Palmitoleyl-CoA; Phosphate; Pyrophosphate; Water

References:
PMID 22409430, PMID 16305752, PMID 19393038